One subsystem of GCF_009696405.1 (pascalaldo/bigg_models_data), a genome-scale metabolic model of an organism or community that the file does not name: 3 reactions.
The model file names no subsystems; reactions are grouped by the subsystem or pathway that their identifiers have in BiGG, VMH, KEGG or MetaCyc, so a group may be only a fragment of its pathway.

1. Cellulose synthase  UDP forming
   H2O [cytosol] + 4 UDPglucose [cytosol] → Cellulose (n=4 repeating units) [periplasm] + 4 H+ [cytosol] + 4 UDP [cytosol]

2. Endo 1 4 D glucanase cellolose
   Cellulose (n=4 repeating units) + H2O → 2 Cellobiose  (periplasm)

3. Beta glucosidase  periplasmic
   Cellobiose + H2O → 2 D-Glucose  (periplasm)

Subsystem: Cell Envelope Biosynthesis, Cellulose Metabolism